Pyrimidine metabolism in Lactobacillus helveticus
Subsystem of Lactobacillus helveticus CIRM-BIA 101 (Tjmoutinho/Lactobacillus), a genome-scale metabolic model of Lactobacillus helveticus. It holds 37 reactions and 40 genes.
The model file names no subsystems; reactions are grouped by the subsystem or pathway that their identifiers have in BiGG, VMH, KEGG or MetaCyc, so a group may be only a fragment of its pathway.

1. ATP:CMP phosphotransferase (rxn00364_c), EC 2.7.4.14, 2.7.4.25
   ATP + CMP + H+ ⇌ ADP + CDP  (cytosol)
   Genes: 1226336_._3_._peg_._896

2. 2'-Deoxycytidine diphosphate:oxidized-thioredoxin 2'-oxidoreductase (rxn06076_c), EC 1.17.4.1
   CDP + trdrd → H2O + dCDP + trdox  (cytosol)
   Genes: (1226336_._3_._peg_._1109 or 1226336_._3_._peg_._1240) and (1226336_._3_._peg_._1110 or 1226336_._3_._peg_._1241) and 1226336_._3_._peg_._1239

3. ATP:dCMP phosphotransferase (rxn01219_c), EC 2.7.4.14, 2.7.4.25
   ATP + H+ + dCMP ⇌ ADP + dCDP  (cytosol)
   Genes: 1226336_._3_._peg_._896

4. NADPH:oxidized-thioredoxin oxidoreductase (rxn05289_c), EC 1.6.4.5, 1.8.1.9
   NADPH + H+ + trdox ⇌ NADP + trdrd  (cytosol)
   Genes: 1226336_._3_._peg_._1256 or 1226336_._3_._peg_._1810

5. 2'-Deoxyuridine 5'-triphosphate:oxydized-thioredoxin 2'-oxidoreductase (rxn05235_c), EC 1.17.4.2
   CTP + trdrd → H2O + dCTP + trdox  (cytosol)
   Genes: 1226336_._3_._peg_._422

6. 2'-Deoxyuridine 5'-triphosphate:oxydized-thioredoxin 2'-oxidoreductase (rxn05236_c), EC 1.17.4.2
   UTP + trdrd → H2O + dUTP + trdox  (cytosol)
   Genes: 1226336_._3_._peg_._422

7. dUTP nucleotidohydrolase (rxn01519_c), EC 3.6.1.19, 3.6.1.23
   H2O + dUTP → PPi + 2 H+ + dUMP  (cytosol)
   Genes: 1226336_._3_._peg_._1088

8. ATP:deoxyuridine 5'-phosphotransferase (rxn01518_c), EC 2.7.1.21
   ATP + Deoxyuridine ⇌ ADP + H+ + dUMP  (cytosol)
   Genes: 1226336_._3_._peg_._1374

9. ATP:dUMP phosphotransferase (rxn01517_c), EC 2.7.4.4, 2.7.4.9
   ATP + H+ + dUMP ⇌ ADP + dUDP  (cytosol)
   Genes: 1226336_._3_._peg_._1430

10. 2'-Deoxyuridine 5'-monophosphate phosphohydrolase (rxn01521_c), EC 3.1.3.5
   H2O + dUMP → Phosphate + Deoxyuridine  (cytosol)
   Genes: 1226336_._3_._peg_._1009 or 1226336_._3_._peg_._1856

11. deoxyuridine:orthophosphate 2-deoxy-D-ribosyltransferase (rxn01799_c), EC 2.4.2.1, 2.4.2.23, 2.4.2.3
   Phosphate + Deoxyuridine ⇌ Uracil + deoxyribose-1-phosphate  (cytosol)
   Genes: 1226336_._3_._peg_._929

12. uracil hydro-lyase (adding D-ribose 5-phosphate;pseudouridine-5'-phosphate-forming) (rxn00776_c), EC 3.2.-.-, 4.2.1.70
   Uracil + ribose-5-phosphate → H2O + Pseudouridine 5'-phosphate  (cytosol)
   Genes: 1226336_._3_._peg_._11 and 1226336_._3_._peg_._1401 and 1226336_._3_._peg_._900

13. UMP:diphosphate phospho-alpha-D-ribosyltransferase (rxn00711_c), EC 2.4.2.9
   Uracil + PRPP → PPi + H+ + UMP  (cytosol)
   Genes: (1226336_._3_._peg_._2136 or 1226336_._3_._peg_._803) and 1226336_._3_._peg_._1378

14. Uridine 5'-monophosphate phosphohydrolase (rxn00708_c), EC 3.1.3.5
   H2O + UMP → Phosphate + Uridine  (cytosol)
   Genes: 1226336_._3_._peg_._1009 or 1226336_._3_._peg_._1856

15. Uridine:phosphate alpha-D-ribosyltransferase (rxn01366_c), EC 2.4.2.2, 2.4.2.3
   Phosphate + Uridine ⇌ Uracil + Ribose 1-phosphate  (cytosol)
   Genes: 1226336_._3_._peg_._929 or 1226336_._3_._peg_._693

16. Cytidine:orthophosphate alpha-D-ribosyltransferase (rxn01648_c), EC 2.4.2.2
   Phosphate + Cytidine ⇌ Cytosine + Ribose 1-phosphate  (cytosol)
   Genes: 1226336_._3_._peg_._929

17. ATP:UMP phosphotransferase (rxn00119_c), EC 2.7.4.14, 2.7.4.22, 2.7.4.4
   ATP + H+ + UMP ⇌ ADP + UDP  (cytosol)
   Genes: 1226336_._3_._peg_._1957 or 1226336_._3_._peg_._1430

18. 5,10-Methylenetetrahydrofolate:dUMP C-methyltransferase (rxn01520_c), EC 2.1.1.45
   5-10-Methylenetetrahydrofolate + dUMP → dTMP + Dihydrofolate  (cytosol)
   Genes: 1226336_._3_._peg_._1337

19. Thymidylate 5'-phosphohydrolase (rxn01145_c), EC 3.1.3.35, 3.1.3.5
   H2O + dTMP → Phosphate + Thymidine  (cytosol)
   Genes: 1226336_._3_._peg_._1009 or 1226336_._3_._peg_._1856

20. ATP:thymidine 5'-phosphotransferase (rxn01143_c), EC 2.7.1.21
   ATP + Thymidine ⇌ ADP + H+ + dTMP  (cytosol)
   Genes: 1226336_._3_._peg_._1374

21. ATP:dTMP phosphotransferase (rxn01513_c), EC 2.7.4.12, 2.7.4.13, 2.7.4.9
   ATP + H+ + dTMP ⇌ ADP + dTDP  (cytosol)
   Genes: 1226336_._3_._peg_._240

22. 2'-Deoxyuridine 5'-diphosphate:oxidized-thioredoxin 2'-oxidoreductase (rxn06075_c), EC 1.17.4.1
   UDP + trdrd → H2O + dUDP + trdox  (cytosol)
   Genes: (1226336_._3_._peg_._1109 or 1226336_._3_._peg_._1240) and (1226336_._3_._peg_._1110 or 1226336_._3_._peg_._1241) and 1226336_._3_._peg_._1239

23. 2'-Deoxycytidine 5'-monophosphate phosphohydrolase (rxn01218_c), EC 3.1.3.-, 3.1.3.5
   H2O + dCMP → Phosphate + Deoxycytidine  (cytosol)
   Genes: 1226336_._3_._peg_._1009 or 1226336_._3_._peg_._1856

24. Deoxycytidine aminohydrolase (rxn01800_c), EC 3.5.4.14, 3.5.4.5
   H2O + H+ + Deoxycytidine → NH3 + Deoxyuridine  (cytosol)
   Genes: 1226336_._3_._peg_._1438

25. dCMP aminohydrolase (rxn01217_c), EC 3.5.4.12
   H2O + H+ + dCMP → NH3 + dUMP  (cytosol)
   Genes: 1226336_._3_._peg_._736

26. Orotidine-5'-phosphate:diphosphate phospho-alpha-D-ribosyl-transferase (rxn01362_c), EC 2.4.2.10
   PRPP + Orotate → PPi + H+ + Orotidylic acid  (cytosol)
   Genes: 1226336_._3_._peg_._800 or 1226336_._3_._peg_._482

27. orotidine-5'-phosphate carboxy-lyase (UMP-forming) (rxn00710_c), EC 4.1.1.23
   H+ + Orotidylic acid → CO2 + UMP  (cytosol)
   Genes: 1226336_._3_._peg_._801

28. (S)-Dihydroorotate amidohydrolase (rxn01465_c), EC 3.5.2.3
   H2O + S-Dihydroorotate ⇌ H+ + N-Carbamoyl-L-aspartate  (cytosol)
   Genes: 1226336_._3_._peg_._806

29. 2',3'-Cyclic CMP 3'-nucleotidohydrolase (rxn02762_c), EC 3.1.4.16
   H2O + 2',3'-Cyclic CMP → H+ + 3'-CMP  (cytosol)
   Genes: 1226336_._3_._peg_._1299

30. Cytidine-5'-monophosphate phosphohydrolase (rxn00363_c), EC 3.1.3.5, 3.1.3.91
   H2O + CMP → Phosphate + Cytidine  (cytosol)
   Genes: 1226336_._3_._peg_._1009 or 1226336_._3_._peg_._1856

31. ITP:cytidine 5'-phosphotransferase (rxn00707_c), EC 2.7.1.48
   ITP + Cytidine ⇌ CMP + H+ + IDP  (cytosol)
   Genes: 1226336_._3_._peg_._896

32. Cytidine aminohydrolase (rxn01368_c), EC 3.5.4.5
   H2O + H+ + Cytidine → NH3 + Uridine  (cytosol)
   Genes: 1226336_._3_._peg_._1438

33. 2',3'-Cyclic UMP 3'-nucleotidohydrolase (rxn02522_c), EC 3.1.4.16
   H2O + 2',3'-Cyclic UMP → H+ + 3'-UMP  (cytosol)
   Genes: 1226336_._3_._peg_._1299

34. UTP:L-glutamine amido-ligase (ADP-forming) (rxn00412_c), EC 6.3.4.2
   H2O + ATP + L-Glutamine + UTP → ADP + Phosphate + L-Glutamate + CTP + 2 H+  (cytosol)
   Genes: 1226336_._3_._peg_._1911

35. UTP:ammonia ligase(ADP-forming) (rxn00410_c), EC 6.3.4.2
   ATP + NH3 + UTP ⇌ ADP + Phosphate + CTP + 2 H+  (cytosol)
   Genes: 1226336_._3_._peg_._1911

36. hydrogen-carbonate:L-glutamine amido-ligase (ADP-forming, carbamate-phosphorylating) (rxn00414_c), EC 6.3.5.5
   H2O + 2 ATP + L-Glutamine + H2CO3 → 2 ADP + Phosphate + L-Glutamate + 2 H+ + Carbamoylphosphate  (cytosol)
   Genes: (1226336_._3_._peg_._10 or 1226336_._3_._peg_._807) and (1226336_._3_._peg_._808 or 1226336_._3_._peg_._809 or 1226336_._3_._peg_._9)

37. Carbamoyl-phosphate:L-aspartate carbamoyltransferase (rxn01018_c), EC 2.1.3.2
   L-Aspartate + Carbamoylphosphate → Phosphate + H+ + N-Carbamoyl-L-aspartate  (cytosol)
   Genes: 1226336_._3_._peg_._804 or 1226336_._3_._peg_._805

Genes: 1226336_._3_._peg_._896, 1226336_._3_._peg_._1009, 1226336_._3_._peg_._1856, 1226336_._3_._peg_._422, 1226336_._3_._peg_._801, 1226336_._3_._peg_._736, 1226336_._3_._peg_._800, 1226336_._3_._peg_._482, 1226336_._3_._peg_._806, 1226336_._3_._peg_._1299, 1226336_._3_._peg_._1374, 1226336_._3_._peg_._11, 1226336_._3_._peg_._1401, 1226336_._3_._peg_._900, 1226336_._3_._peg_._2136, 1226336_._3_._peg_._803, 1226336_._3_._peg_._1378, 1226336_._3_._peg_._1911, 1226336_._3_._peg_._804, 1226336_._3_._peg_._805, 1226336_._3_._peg_._10, 1226336_._3_._peg_._807, 1226336_._3_._peg_._808, 1226336_._3_._peg_._809, 1226336_._3_._peg_._9, 1226336_._3_._peg_._929, 1226336_._3_._peg_._693, 1226336_._3_._peg_._1430, 1226336_._3_._peg_._1438, 1226336_._3_._peg_._1109, 1226336_._3_._peg_._1240, 1226336_._3_._peg_._1110, 1226336_._3_._peg_._1241, 1226336_._3_._peg_._1239, 1226336_._3_._peg_._1957, 1226336_._3_._peg_._1088, 1226336_._3_._peg_._240, 1226336_._3_._peg_._1256, 1226336_._3_._peg_._1810, 1226336_._3_._peg_._1337